AGORA2 Helicobacter pylori Hp P 13b: Methionine and cysteine metabolism
Organism: Helicobacter pylori Hp P 13b
13 reactions and 12 genes.
Reactions are grouped by the subsystem they have in other AGORA2 strains.

- hydrogen cyanide + 3-mercaptopyruvate -> H+ + Pyruvate + thiocyanate in the cytoplasm. 3-Mercaptopyruvate Sulfurtransferase (EC 2.8.1.2), encoded by WP_001155611.1 or WP_000376966.1 or AYS36_RS00030. KEGG R03106; MetaNetX MNXR101422.
- L-Methionine Sulfoxide + Reduced thioredoxin <-> H2O + L-methionine + Oxidized thioredoxin in the cytoplasm. L-methionine-S-oxide reductase, reversible (EC 1.8.4.13, 1.8.4.14), encoded by AYS36_RS01550. MetaNetX MNXR83306.
- ATP + H2O + L-methionine -> S-Adenosyl-L-methionine + phosphate + Diphosphate in the cytoplasm. Methionine Adenosyltransferase (EC 2.5.1.6), encoded by AYS36_RS01380. Rhea 21083; KEGG R00177; MetaNetX MNXR101407.
- 3 S-Adenosyl-L-methionine <-> 3 5-Methylthioadenosine + 4 H+ + Nicotianamine in the cytoplasm. S-adenosyl-L-methionine:S-adenosyl-L-methionine 3-amino-3-carboxypropyltransferase, encoded by WP_000603989.1.
- O-Acetyl-L-serine + Reduced thioredoxin + thiosulfate(2-) <-> Acetate + L-cysteine + H+ + Sulfite + Oxidized thioredoxin in the cytoplasm. cysteine synthase (Thiosulfate) (EC 2.5.1.47), encoded by WP_000603989.1. MetaNetX MNXR82091.
- L-cysteine + H2O -> Hydrogen sulfide + Ammonium + Pyruvate in the cytoplasm. Cysteine Desulfhydrase (EC 4.4.1.1), encoded by AYS36_RS00965 or WP_001242880.1. MetaNetX MNXR82085.
- O-Acetyl-L-serine + Hydrogen sulfide -> Acetate + L-cysteine + H+ in the cytoplasm. cysteine synthase (EC 2.5.1.47), encoded by 992107.3.195_8.peg. MetaNetX MNXR30965.
- 3-mercaptopyruvate + Sulfite -> Pyruvate + thiosulfate(2-) in the cytoplasm. 3-Mercaptopyruvate:Cyanide Sulfurtransferase (EC 2.8.1.2), encoded by AYS36_RS00030 or WP_000376966.1 or WP_001155611.1. Rhea 21743; KEGG R03105.
- S-Ribosyl-L-homocysteine -> 4,5-dihydroxy-2,3-pentanedione + L-homocysteine in the cytoplasm. S-ribosylhomocysteine cleavage enzyme (EC 4.4.1.21), encoded by AYS36_RS00960. MetaNetX MNXR4623.
- L-homocysteine + L-serine -> L-cystathionine + H2O in the cytoplasm. Cystathionine Beta-Synthase (EC 4.2.1.22), encoded by 992107.3.195_8.peg. Rhea 10115; KEGG R01290; MetaNetX MNXR97019.
- L-cystathionine + H2O -> 2-Oxobutanoate + L-cysteine + Ammonium in the cytoplasm. Cystathionine G-Lyase (EC 4.4.1.1), encoded by AYS36_RS00965. Rhea 14008; KEGG R01001; MetaNetX MNXR97012.
- Acetyl-CoA + L-serine -> O-Acetyl-L-serine + CoA in the cytoplasm. Serine acetyltransferase (EC 2.3.1.30), encoded by 992107.3.1357_1.peg. MetaNetX MNXR4808.
- L-serine -> Ammonium + Pyruvate in the cytoplasm. L-Serine Ammonia-Lyase Ec:4.3.1.17, encoded by AYS36_RS01075 and AYS36_RS01075. MetaNetX MNXR84190.

Genes: WP_000603989.1, AYS36_RS00965, WP_001242880.1, 992107.3.195_8.peg, AYS36_RS00030, WP_000376966.1, WP_001155611.1, AYS36_RS01380, AYS36_RS01550, AYS36_RS00960, 992107.3.1357_1.peg, AYS36_RS01075